Fatty acid biosynthesis - Vibrio sp. BS-M-Sm-2
KEGG pathway vibr00061
Organism: Vibrio sp. BS-M-Sm-2
The steps and any description are KEGG's general ones. This genome's genes are matched to them by orthology.
Only part of this genome's gene assignments is listed here.
Class: Metabolism > Lipid metabolism

## Reactions
* Acetyl-[acyl-carrier protein] + Malonyl-[acyl-carrier protein] => Acetoacetyl-[acp]. Acetyl-[acyl-carrier protein] + Malonyl-[acyl-carrier protein] <=> Acetoacetyl-[acp] + CO2 + Acyl-carrier protein (R04355, EC 2.3.1.41). Catalysed by 3-oxoacyl-[acyl-carrier-protein] synthase I: fabB (ACJ3Y0_13250).
* (3R)-3-Hydroxybutanoyl-[acyl-carrier protein] <=> But-2-enoyl-[acyl-carrier protein]. (3R)-3-Hydroxybutanoyl-[acyl-carrier protein] <=> But-2-enoyl-[acyl-carrier protein] + H2O (R04428, EC 4.2.1.59). Catalysed by 3-hydroxyacyl-[acyl-carrier protein] dehydratase / trans-2-decenoyl-[acyl-carrier protein] isomerase: fabA (ACJ3Y0_00185).
* Butyryl-[acp] + Malonyl-[acyl-carrier protein] => 3-Oxohexanoyl-[acp]. Butyryl-[acp] + Malonyl-[acyl-carrier protein] <=> 3-Oxohexanoyl-[acp] + CO2 + Acyl-carrier protein (R04952, EC 2.3.1.41). Catalysed by 3-oxoacyl-[acyl-carrier-protein] synthase I: fabB.
* (3R)-3-Hydroxyhexanoyl-[acyl-carrier protein] <=> trans-Hex-2-enoyl-[acp]. (3R)-3-Hydroxyhexanoyl-[acyl-carrier protein] <=> trans-Hex-2-enoyl-[acp] + H2O (R04954, EC 4.2.1.59). Catalysed by 3-hydroxyacyl-[acyl-carrier protein] dehydratase / trans-2-decenoyl-[acyl-carrier protein] isomerase: fabA.
* Hexanoyl-[acp] + Malonyl-[acyl-carrier protein] => 3-Oxooctanoyl-[acp]. Hexanoyl-[acp] + Malonyl-[acyl-carrier protein] <=> 3-Oxooctanoyl-[acp] + CO2 + Acyl-carrier protein (R04957, EC 2.3.1.41). Catalysed by 3-oxoacyl-[acyl-carrier-protein] synthase I: fabB.
* (3R)-3-Hydroxyoctanoyl-[acyl-carrier protein] <=> trans-Oct-2-enoyl-[acp]. (3R)-3-Hydroxyoctanoyl-[acyl-carrier protein] <=> trans-Oct-2-enoyl-[acp] + H2O (R04537, EC 4.2.1.59). Catalysed by 3-hydroxyacyl-[acyl-carrier protein] dehydratase / trans-2-decenoyl-[acyl-carrier protein] isomerase: fabA.
* Octanoyl-[acp] + Malonyl-[acyl-carrier protein] => 3-Oxodecanoyl-[acp]. Octanoyl-[acp] + Malonyl-[acyl-carrier protein] <=> 3-Oxodecanoyl-[acp] + CO2 + Acyl-carrier protein (R04960, EC 2.3.1.41). Catalysed by 3-oxoacyl-[acyl-carrier-protein] synthase I: fabB.
* (3R)-3-Hydroxydecanoyl-[acyl-carrier protein] <=> trans-Dec-2-enoyl-[acp]. (3R)-3-Hydroxydecanoyl-[acyl-carrier protein] <=> trans-Dec-2-enoyl-[acp] + H2O (R04535, EC 4.2.1.59). Catalysed by 3-hydroxyacyl-[acyl-carrier protein] dehydratase / trans-2-decenoyl-[acyl-carrier protein] isomerase: fabA.
* Decanoyl-[acp] + Malonyl-[acyl-carrier protein] => 3-Oxododecanoyl-[acp]. Decanoyl-[acp] + Malonyl-[acyl-carrier protein] <=> 3-Oxododecanoyl-[acp] + CO2 + Acyl-carrier protein (R04963, EC 2.3.1.41). Catalysed by 3-oxoacyl-[acyl-carrier-protein] synthase I: fabB.
* (3R)-3-Hydroxydodecanoyl-[acyl-carrier protein] <=> trans-Dodec-2-enoyl-[acp]. (3R)-3-Hydroxydodecanoyl-[acyl-carrier protein] <=> trans-Dodec-2-enoyl-[acp] + H2O (R04965, EC 4.2.1.59). Catalysed by 3-hydroxyacyl-[acyl-carrier protein] dehydratase / trans-2-decenoyl-[acyl-carrier protein] isomerase: fabA.
* Dodecanoyl-[acyl-carrier protein] + Malonyl-[acyl-carrier protein] => 3-Oxotetradecanoyl-[acp]. Dodecanoyl-[acyl-carrier protein] + Malonyl-[acyl-carrier protein] <=> 3-Oxotetradecanoyl-[acp] + CO2 + Acyl-carrier protein (R04726, EC 2.3.1.41). Catalysed by 3-oxoacyl-[acyl-carrier-protein] synthase I: fabB.
* (3R)-3-Hydroxytetradecanoyl-[acyl-carrier protein] <=> trans-Tetradec-2-enoyl-[acp]. (3R)-3-Hydroxytetradecanoyl-[acyl-carrier protein] <=> trans-Tetradec-2-enoyl-[acp] + H2O (R04568, EC 4.2.1.59). Catalysed by 3-hydroxyacyl-[acyl-carrier protein] dehydratase / trans-2-decenoyl-[acyl-carrier protein] isomerase: fabA.
* Tetradecanoyl-[acp] + Malonyl-[acyl-carrier protein] => 3-Oxohexadecanoyl-[acp]. Tetradecanoyl-[acp] + Malonyl-[acyl-carrier protein] <=> 3-Oxohexadecanoyl-[acp] + CO2 + Acyl-carrier protein (R04968, EC 2.3.1.41). Catalysed by 3-oxoacyl-[acyl-carrier-protein] synthase I: fabB.
* (3R)-3-Hydroxypalmitoyl-[acyl-carrier protein] <=> trans-Hexadec-2-enoyl-[acp]. (3R)-3-Hydroxypalmitoyl-[acyl-carrier protein] <=> trans-Hexadec-2-enoyl-[acp] + H2O (R04544, EC 4.2.1.59). Catalysed by 3-hydroxyacyl-[acyl-carrier protein] dehydratase / trans-2-decenoyl-[acyl-carrier protein] isomerase: fabA.
* Acetyl-CoA <=> Malonyl-CoA. ATP + Acetyl-CoA + HCO3- <=> ADP + Orthophosphate + Malonyl-CoA (R00742, EC 6.4.1.2). Catalysed by acetyl-CoA carboxylase, biotin carboxylase subunit: accC (ACJ3Y0_09690); acetyl-CoA carboxylase carboxyl transferase subunit beta: accD (ACJ3Y0_13275).
* Acyl-[acyl-carrier protein] + Malonyl-[acyl-carrier protein] => 3-Oxoacyl-[acyl-carrier protein]. Acyl-[acyl-carrier protein] + Malonyl-[acyl-carrier protein] <=> 3-Oxoacyl-[acyl-carrier protein] + CO2 + Acyl-carrier protein (R02768, EC 2.3.1.41). Catalysed by 3-oxoacyl-[acyl-carrier-protein] synthase I: fabB.
* (3R)-3-Hydroxyacyl-[acyl-carrier protein] <=> trans-2,3-Dehydroacyl-[acyl-carrier protein]. (3R)-3-Hydroxyacyl-[acyl-carrier protein] <=> trans-2,3-Dehydroacyl-[acyl-carrier protein] + H2O (R10208, EC 4.2.1.59). Catalysed by 3-hydroxyacyl-[acyl-carrier protein] dehydratase / trans-2-decenoyl-[acyl-carrier protein] isomerase: fabA.
* Hexadecanoyl-[acp] + Malonyl-[acyl-carrier protein] => 3-Oxostearoyl-[acp]. Hexadecanoyl-[acp] + Malonyl-[acyl-carrier protein] <=> 3-Oxostearoyl-[acp] + Acyl-carrier protein + CO2 (R07762, EC 2.3.1.41). Catalysed by 3-oxoacyl-[acyl-carrier-protein] synthase I: fabB.
* trans-Dec-2-enoyl-[acp] <=> cis-Dec-3-enoyl-[acp] (R07639, EC 5.3.3.14). Catalysed by 3-hydroxyacyl-[acyl-carrier protein] dehydratase / trans-2-decenoyl-[acyl-carrier protein] isomerase: fabA.
